Stanieria-Cyanosphaera (paromita98/RECONSTRUCTION-OF-GENOME-SCALE-METABOLIC-MODEL): stearate biosynthesis IV
Organism: Stanieria cyanosphaera
82 reactions and 8 genes.

1. Butanoate:CoA ligase (AMP-forming), EC 6.2.1.3
   ATP + CoA + Butyrate -> PPi + H+ + AMP + Butyryl-CoA  (cytosol)
   KEGG R01176; MetaNetX MNXR106852

2. Palmitate:CoA ligase (AMP-forming), EC 6.2.1.3
   ATP + CoA + Palmitate -> PPi + H+ + AMP + Palmitoyl-CoA  (cytosol)
   KEGG R01280; MetaNetX MNXR99153

3. FACOAL140(ISO), EC 6.2.1.3
   ATP + CoA + fa1 -> PPi + AMP + fa1coa  (cytosol)

4. FACOAL150(anteiso), EC 6.2.1.3
   ATP + CoA + fa4 -> PPi + AMP + fa4coa  (cytosol)

5. FACOAL150(ISO), EC 6.2.1.3
   ATP + CoA + fa3 -> PPi + AMP + fa3coa  (cytosol)

6. FACOAL160(ISO), EC 6.2.1.3
   ATP + CoA + fa6 -> PPi + AMP + fa6coa  (cytosol)

7. FACOAL170(anteiso), EC 6.2.1.3
   ATP + CoA + fa12 -> PPi + AMP + fa12coa  (cytosol)

8. FACOAL170(ISO), EC 6.2.1.3
   ATP + CoA + fa11 -> PPi + AMP + fa11coa  (cytosol)

9. (3R)-3-Hydroxybutanoyl-[acyl-carrier-protein] hydro-lyase, EC 4.2.1.59, 4.2.1.58, 4.2.1.60, 4.2.1.61
   (R)-3-Hydroxybutanoyl-[acyl-carrier protein] -> H2O + But-2-enoyl-[acyl-carrier protein]  (cytosol)
   KEGG R04428; MetaNetX MNXR94886

10. 3-hydroxyacyl-[acyl-carrier-protein] dehydratase (n-C4:0), EC 4.2.1.59, 4.2.1.58, 4.2.1.60, 4.2.1.61
   (R)-3-Hydroxyacyl-[acyl-carrier protein] <-> H2O + But-2-enoyl-[acyl-carrier protein]  (cytosol)

11. (3R)-3-Hydroxybutanoyl-[acyl-carrier-protein] hydro-lyase, EC 2.3.1.86
   D-3-Hydroxyhexanoyl-[acp] <-> H2O + (2E)-Hexenoyl-[acp]  (cytosol)
   Genes: NC_019748_1_245773_247245
   KEGG R04954; MetaNetX MNXR94887

12. (3R)-3-Hydroxypalmitoyl-[acyl-carrier-protein] hydro-lyase, EC 2.3.1.86
   R-3-hydroxypalmitoyl-acyl-carrierprotein- <-> H2O + (2E)-Hexadecenoyl-[acp]  (cytosol)
   Genes: NC_019748_1_245773_247245
   KEGG R04544; MetaNetX MNXR94881

13. (3R)-3-Hydroxybutanoyl-[acyl-carrier-protein] hydro-lyase, EC 2.3.1.86
   (R)-3-Hydroxyoctanoyl-[acyl-carrier protein] -> H2O + (2E)-Octenoyl-[acp]  (cytosol)
   Genes: NC_019748_1_245773_247245
   KEGG R04537; MetaNetX MNXR94888

14. (3R)-3-Hydroxypalmitoyl-[acyl-carrier-protein] hydro-lyase, EC 2.3.1.86
   HMA <-> H2O + (2E)-Tetradecenoyl-[acp]  (cytosol)
   Genes: NC_019748_1_245773_247245
   KEGG R04568; MetaNetX MNXR94879

15. (3R)-3-Hydroxypalmitoyl-[acyl-carrier-protein]:NADP+ oxidoreductase, EC 2.3.1.86
   NADP + R-3-hydroxypalmitoyl-acyl-carrierprotein- <-> H+ + NADPH + 3-oxohexadecanoyl-acp  (cytosol)
   Genes: NC_019748_1_245773_247245 or NC_019748_1_2458423_2459154
   KEGG R04543; MetaNetX MNXR94946

16. (3R)-3-Hydroxyhexanoyl-[acyl-carrier-protein]:NADP+ oxidoreductase, EC 2.3.1.86
   NADP + D-3-Hydroxyhexanoyl-[acp] <-> H+ + NADPH + 3-Oxohexanoyl-[acp]  (cytosol)
   Genes: NC_019748_1_245773_247245 or NC_019748_1_2458423_2459154
   KEGG R04953; MetaNetX MNXR94952

17. (3R)-3-Hydroxybutanoyl-[acyl-carrier protein]:NADP+ oxidoreductase, EC 2.3.1.86
   NADP + (R)-3-Hydroxybutanoyl-[acyl-carrier protein] <-> H+ + NADPH + Acetoacetyl-ACP  (cytosol)
   Genes: NC_019748_1_245773_247245 or NC_019748_1_2458423_2459154
   KEGG R04533; MetaNetX MNXR94951

18. (3R)-3-Hydroxydodecanoyl-[acyl-carrier-protein]:NADP+ oxidoreductase, EC 2.3.1.86
   NADP + D-3-Hydroxydodecanoyl-[acp] <-> H+ + NADPH + 3-oxododecanoyl-acp  (cytosol)
   Genes: NC_019748_1_245773_247245 or NC_019748_1_2458423_2459154
   KEGG R04964; MetaNetX MNXR94942

19. (3R)-3-Hydroxyoctanoyl-[acyl-carrier-protein]:NADP+ oxidoreductase, EC 2.3.1.86
   NADP + (R)-3-Hydroxyoctanoyl-[acyl-carrier protein] <-> H+ + NADPH + 3-oxooctanoyl-acp  (cytosol)
   Genes: NC_019748_1_245773_247245 or NC_019748_1_2458423_2459154
   KEGG R04536; MetaNetX MNXR94953

20. (3R)-3-Hydroxytetradecanoyl-[acyl-carrier-protein]:NADP+ oxidoreductase, EC 2.3.1.86
   NADP + HMA <-> H+ + NADPH + 3-oxotetradecanoyl-acp  (cytosol)
   Genes: NC_019748_1_245773_247245 or NC_019748_1_2458423_2459154
   KEGG R04566; MetaNetX MNXR94944

21. Octanoyl-[acyl-carrier protein]:malonyl-[acyl-carrier-protein] C-acyltransferase (decarboxylating), EC 2.3.1.179, 2.3.1.41
   H+ + Octanoyl-ACP + Malonyl-acyl-carrierprotein- -> CO2 + 3-oxodecanoyl-acp + ACP  (cytosol)
   Genes: NC_019748_1_1023802_1025031 or NC_019748_1_1466437_1467402 or NC_019748_1_245773_247245
   KEGG R04960; MetaNetX MNXR109251

22. (3R)-3-Hydroxydecanoyl-[acyl-carrier-protein]:NADP+ oxidoreductase, EC 2.3.1.86
   H+ + NADPH + 3-oxodecanoyl-acp -> NADP + (R)-3-Hydroxydecanoyl-[acyl-carrier protein]  (cytosol)
   Genes: NC_019748_1_245773_247245 or NC_019748_1_2458423_2459154
   KEGG R04534; MetaNetX MNXR94941

23. (3R)-3-Hydroxybutanoyl-[acyl-carrier-protein] hydro-lyase, EC 2.3.1.86
   (R)-3-Hydroxydecanoyl-[acyl-carrier protein] <-> H2O + (2E)-Decenoyl-[acp]  (cytosol)
   Genes: NC_019748_1_245773_247245
   KEGG R04535; MetaNetX MNXR94876

24. Tetradecanoyl-[acyl-carrier protein]:malonyl-[acyl-carrier-protein] C-acyltransferase (decarboxylating), EC 2.3.1.179, 2.3.1.41
   H+ + Myristoyl-ACP + Malonyl-acyl-carrierprotein- -> CO2 + 3-oxohexadecanoyl-acp + ACP  (cytosol)
   Genes: NC_019748_1_1023802_1025031 or NC_019748_1_1466437_1467402 or NC_019748_1_245773_247245
   KEGG R04968; MetaNetX MNXR109257

25. dodecanoyl-[acyl-carrier-protein]:malonyl-[acyl-carrier-protein] C-acyltransferase (decarboxylating), EC 2.3.1.179, 2.3.1.41
   H+ + Dodecanoyl-ACP + Malonyl-acyl-carrierprotein- -> CO2 + 3-oxotetradecanoyl-acp + ACP  (cytosol)
   Genes: NC_019748_1_1023802_1025031 or NC_019748_1_1466437_1467402 or NC_019748_1_245773_247245
   KEGG R04726; MetaNetX MNXR109082

26. butyryl-[acyl-carrier protein]:malonyl-[acyl-carrier-protein] C-acyltransferase (decarboxylating), EC 2.3.1.179, 2.3.1.41
   H+ + Butyryl-ACP + Malonyl-acyl-carrierprotein- -> CO2 + 3-Oxohexanoyl-[acp] + ACP  (cytosol)
   Genes: NC_019748_1_1023802_1025031 or NC_019748_1_1466437_1467402 or NC_019748_1_245773_247245
   KEGG R04952; MetaNetX MNXR109245

27. Decanoyl-[acyl-carrier protein]:malonyl-[acyl-carrier-protein] C-acyltransferase (decarboxylating), EC 2.3.1.179, 2.3.1.41
   H+ + Decanoyl-ACP + Malonyl-acyl-carrierprotein- -> CO2 + 3-oxododecanoyl-acp + ACP  (cytosol)
   Genes: NC_019748_1_1023802_1025031 or NC_019748_1_1466437_1467402 or NC_019748_1_245773_247245
   KEGG R04963; MetaNetX MNXR109254

28. hexanoyl-[acyl-carrier protein]:malonyl-[acyl-carrier-protein] C-acyltransferase (decarboxylating), EC 2.3.1.179, 2.3.1.41
   H+ + Hexanoyl-ACP + Malonyl-acyl-carrierprotein- -> CO2 + 3-oxooctanoyl-acp + ACP  (cytosol)
   Genes: NC_019748_1_1023802_1025031 or NC_019748_1_1466437_1467402 or NC_019748_1_245773_247245
   KEGG R04957; MetaNetX MNXR109248

29. Dodecanoyl-[acyl-carrier-protein] hydrolase, EC 3.1.2.21
   H2O + Dodecanoyl-ACP -> H+ + ACP + ddca  (cytosol)
   Genes: NC_019748_1_3321211_3323508 or NC_019748_1_4736581_4734368 or NC_019765_1_283490_285493 or NC_019765_1_302594_305059
   KEGG R04014; MetaNetX MNXR108591

30. acyl-coenzyme A ligase, EC 6.2.1.3
   ATP + CoA + ddca -> PPi + H+ + AMP + Lauroyl-CoA  (cytosol)
   MetaNetX MNXR120051

31. (3R)-3-Hydroxypalmitoyl-[acyl-carrier protein] hydro-lyase, EC 4.2.1.59, 4.2.1.58, 4.2.1.60, 4.2.1.61
   R-3-hydroxypalmitoyl-acyl-carrierprotein- <-> H2O + 2-Hexadecenoyl-[acyl-carrier protein]  (cytosol)

32. 3-oxoacyl-[acyl-carrier-protein] synthase (n-C12:1), EC 2.3.1.179, 2.3.1.41
   H+ + Malonyl-acyl-carrierprotein- + cis-dec-3-enoyl-[acyl-carrier protein] -> CO2 + ACP + 3-oxo-cis-dodec-5-enoyl-[acyl-carrier protein]  (cytosol)
   Genes: NC_019748_1_1023802_1025031

33. 3-oxoacyl-[acyl-carrier-protein] reductase (n-C12:1), EC 1.1.1.100
   H+ + NADPH + 3-oxo-cis-dodec-5-enoyl-[acyl-carrier protein] <-> NADP + (R)-3-hydroxy-cis-dodec-5-enoyl-[acyl-carrier protein]  (cytosol)
   Genes: NC_019748_1_2458423_2459154

34. 3-hydroxyacyl-[acyl-carrier-protein] dehydratase (n-C12:1), EC 4.2.1.59, 4.2.1.58, 4.2.1.60, 4.2.1.61
   (R)-3-hydroxy-cis-dodec-5-enoyl-[acyl-carrier protein] -> H2O + trans-3-cis-5-dodecenoyl-[acyl-carrier protein]  (cytosol)

35. 3-oxoacyl-[acyl-carrier-protein] synthase (n-C14:1), EC 2.3.1.179, 2.3.1.41
   H+ + Malonyl-acyl-carrierprotein- + cis-dodec-5-enoyl-[acyl-carrier protein] -> CO2 + ACP + 3-oxo-cis-myristol-7-eoyl-[acyl-carrier protein]  (cytosol)
   Genes: NC_019748_1_1023802_1025031

36. 3-oxoacyl-[acyl-carrier-protein] reductase (n-C14:1), EC 1.1.1.100
   H+ + NADPH + 3-oxo-cis-myristol-7-eoyl-[acyl-carrier protein] <-> NADP + (R)-3-hydroxy-cis-myristol-7-eoyl-[acyl-carrier protein]  (cytosol)
   Genes: NC_019748_1_2458423_2459154

37. 3-hydroxyacyl-[acyl-carrier-protein] dehydratase (n-C14:1), EC 4.2.1.59, 4.2.1.58, 4.2.1.60, 4.2.1.61
   (R)-3-hydroxy-cis-myristol-7-eoyl-[acyl-carrier protein] -> H2O + trans-3-cis-7-myristoleoyl-[acyl-carrier protein]  (cytosol)

38. 3-oxoacyl-[acyl-carrier-protein] synthase (n-C16:1), EC 2.3.1.179, 2.3.1.41
   H+ + Malonyl-acyl-carrierprotein- + Tetradecenoyl-ACP -> CO2 + ACP + 3-oxo-cis-palm-9-eoyl-[acyl-carrier protein]  (cytosol)
   Genes: NC_019748_1_1023802_1025031

39. 3-oxoacyl-[acyl-carrier-protein] reductase (n-C16:1), EC 1.1.1.100
   H+ + NADPH + 3-oxo-cis-palm-9-eoyl-[acyl-carrier protein] <-> NADP + (R)-3-hydroxy-cis-palm-9-eoyl-[acyl-carrier protein]  (cytosol)
   Genes: NC_019748_1_2458423_2459154

40. 3-hydroxyacyl-[acyl-carrier-protein] dehydratase (n-C16:1), EC 4.2.1.59, 4.2.1.58, 4.2.1.60, 4.2.1.61
   (R)-3-hydroxy-cis-palm-9-eoyl-[acyl-carrier protein] -> H2O + trans-3-cis-9-palmitoleoyl-[acyl-carrier protein]  (cytosol)

41. 3-oxoacyl-[acyl-carrier-protein] synthase (n-C18:0), EC 2.3.1.179, 2.3.1.41
   H+ + Malonyl-acyl-carrierprotein- + Palmitoyl-ACP -> CO2 + ACP + 3-Oxooctadecanoyl-[acyl-carrier protein]  (cytosol)
   Genes: NC_019748_1_1023802_1025031

42. 3-oxoacyl-[acyl-carrier-protein] reductase (n-C18:0), EC 1.1.1.100
   H+ + NADPH + 3-Oxooctadecanoyl-[acyl-carrier protein] <-> NADP + R-3-Hydroxyoctadecanoyl-acyl-carrierprotein-  (cytosol)
   Genes: NC_019748_1_2458423_2459154

43. 3-hydroxyacyl-[acyl-carrier-protein] dehydratase (n-C18:0), EC 4.2.1.59, 4.2.1.58, 4.2.1.60, 4.2.1.61
   R-3-Hydroxyoctadecanoyl-acyl-carrierprotein- -> H2O + trans-octadec-2-enoyl-[acyl-carrier protein]  (cytosol)
   KEGG R07764; MetaNetX MNXR94883

44. 3-oxoacyl-[acyl-carrier-protein] synthase (n-C18:1), EC 2.3.1.179, 2.3.1.41
   H+ + Malonyl-acyl-carrierprotein- + Hexadecenoyl-ACP -> CO2 + ACP + 3-oxo-cis-vacc-11-enoyl-[acyl-carrier protein]  (cytosol)
   Genes: NC_019748_1_1023802_1025031

45. 3-oxoacyl-[acyl-carrier-protein] reductase (n-C18:1), EC 1.1.1.100
   H+ + NADPH + 3-oxo-cis-vacc-11-enoyl-[acyl-carrier protein] <-> NADP + (R)-3-hydroxy-cis-vacc-11-enoyl-[acyl-carrier protein]  (cytosol)
   Genes: NC_019748_1_2458423_2459154

46. 3-hydroxyacyl-[acyl-carrier-protein] dehydratase (n-C18:1), EC 4.2.1.59, 4.2.1.58, 4.2.1.60, 4.2.1.61
   (R)-3-hydroxy-cis-vacc-11-enoyl-[acyl-carrier protein] -> H2O + trans-3-cis-11-vacceoyl-[acyl-carrier protein]  (cytosol)

47. fatty-acyl-ACP hydrolase, EC 3.1.2.14
   H2O + Decanoyl-ACP -> H+ + ACP + Decanoate  (cytosol)
   KEGG R08158; MetaNetX MNXR111735

48. fatty-acid--CoA ligase (decanoate), peroxisomal, EC 6.2.1.3
   ATP + CoA + Decanoate -> PPi + H+ + AMP + Decanoyl-CoA  (cytosol)
   MetaNetX MNXR118203

49. fatty-acyl-ACP hydrolase, EC 3.1.2.14
   H2O + Myristoyl-ACP -> H+ + ACP + Myristic acid  (cytosol)
   KEGG R08159; MetaNetX MNXR111736

50. acyl-coenzyme A ligase, EC 6.2.1.3
   ATP + CoA + Myristic acid -> PPi + H+ + AMP + Myristoyl-CoA  (cytosol)

51. fatty-acyl-ACP hydrolase, EC 3.1.2.14
   H2O + Octanoyl-ACP -> H+ + ACP + octanoate  (cytosol)
   KEGG R08157; MetaNetX MNXR111734

52. octanoyl-CoA ligase, EC 6.2.1.3
   ATP + CoA + octanoate -> PPi + H+ + AMP + Octanoyl-CoA  (cytosol)
   MetaNetX MNXR99205

53. fatty-acid-CoA ligase (decanoate transport via vectoral Co-A coupling), EC 6.2.1.3
   ATP [cytosol] + CoA [cytosol] + H+ [extracellular space] + Decanoate [extracellular space] -> PPi [cytosol] + 2 H+ [cytosol] + AMP [cytosol] + Decanoyl-CoA [cytosol]

54. fatty-acid-CoA ligase (dodecanoate transport via vectoral Co-A coupling), EC 6.2.1.3
   ATP [cytosol] + CoA [cytosol] + H+ [extracellular space] + ddca [extracellular space] -> PPi [cytosol] + 2 H+ [cytosol] + AMP [cytosol] + Lauroyl-CoA [cytosol]

55. fatty-acid-CoA ligase (tetradecanoate transport via vectoral Co-A coupling), EC 6.2.1.3
   ATP [cytosol] + CoA [cytosol] + H+ [extracellular space] + Myristic acid [extracellular space] -> PPi [cytosol] + 2 H+ [cytosol] + AMP [cytosol] + Myristoyl-CoA [cytosol]

56. fatty-acid-CoA ligase (tetradecenoate transport via vectoral Co-A coupling), EC 6.2.1.3
   ATP [cytosol] + CoA [cytosol] + H+ [extracellular space] + tetradecenoate [extracellular space] -> PPi [cytosol] + H+ [cytosol] + AMP [cytosol] + Tetradecenoyl-CoA [cytosol]

57. fatty-acid-CoA ligase (hexadecanoate transport via vectoral Co-A coupling), EC 6.2.1.3
   ATP [cytosol] + CoA [cytosol] + H+ [extracellular space] + Palmitate [extracellular space] -> PPi [cytosol] + 2 H+ [cytosol] + AMP [cytosol] + Palmitoyl-CoA [cytosol]

58. fatty-acid-CoA ligase (hexadecenoate transport via vectoral Co-A coupling), EC 6.2.1.3
   ATP [cytosol] + CoA [cytosol] + H+ [extracellular space] + hexadecenoate [extracellular space] -> PPi [cytosol] + H+ [cytosol] + AMP [cytosol] + Hexadecenoyl-CoA [cytosol]

59. fatty-acid-CoA ligase (octadecanoate transport via vectoral Co-A coupling), EC 6.2.1.3
   ATP [cytosol] + CoA [cytosol] + H+ [extracellular space] + ocdca [extracellular space] -> PPi [cytosol] + 2 H+ [cytosol] + AMP [cytosol] + strcoa [cytosol]

60. fatty-acid-CoA ligase (octadecenoate transport via vectoral Co-A coupling), EC 6.2.1.3
   ATP [cytosol] + CoA [cytosol] + H+ [extracellular space] + octadecenoate [extracellular space] -> PPi [cytosol] + H+ [cytosol] + AMP [cytosol] + Octadecenoyl-CoA [cytosol]

61. fatty-acid-CoA ligase (hexanoate transport via vectoral Co-A coupling), EC 6.2.1.3
   ATP [cytosol] + CoA [cytosol] + H+ [extracellular space] + Hexanoate [extracellular space] -> PPi [cytosol] + 2 H+ [cytosol] + AMP [cytosol] + Hexanoyl-CoA [cytosol]

62. fatty-acid-CoA ligase (octanoate transport via vectoral Co-A coupling), EC 6.2.1.3
   ATP [cytosol] + CoA [cytosol] + H+ [extracellular space] + octanoate [extracellular space] -> PPi [cytosol] + 2 H+ [cytosol] + AMP [cytosol] + Octanoyl-CoA [cytosol]

63. fatty-acid--CoA ligase (octadecynoate), EC 6.2.1.3
   ATP + CoA + octadecynoate -> PPi + AMP + Octadecynoyl-CoA  (cytosol)

64. fatty-acyl-ACP hydrolase, EC 3.1.2.14
   H2O + Octadecanoyl-ACP -> H+ + ACP + ocdca  (cytosol)

65. acyl-coenzyme A ligase, EC 6.2.1.3
   ATP + CoA + ocdca -> PPi + H+ + AMP + strcoa  (cytosol)
   MetaNetX MNXR99164

66. fatty-acid--CoA ligase (Iso-C16:1), EC 6.2.1.3
   ATP + CoA + Fatty acid (Iso-C16:1) <-> PPi + H+ + AMP + Iso-C16:1 CoA  (cytosol)

67. fatty-acid--CoA ligase (anteiso-C17:1), EC 6.2.1.3
   ATP + CoA + Fatty acid (Anteiso-C17:1) <-> PPi + H+ + AMP + Anteiso-C17:1 CoA  (cytosol)

68. fatty-acid--CoA ligase (Iso-C17:1), EC 6.2.1.3
   ATP + CoA + Fatty acid (Iso-C17:1) <-> PPi + H+ + AMP + Iso-C17:1 CoA  (cytosol)

69. fatty-acid--CoA ligase (Iso-C14:0), EC 6.2.1.3
   ATP + CoA + fa1 -> PPi + AMP + Iso-C14:0 CoA  (cytosol)

70. fatty-acid--CoA ligase (anteiso-C15:0), EC 6.2.1.3
   ATP + CoA + fa4 -> PPi + AMP + Anteiso-C15:0 CoA  (cytosol)

71. fatty-acid--CoA ligase (Iso-C15:0), EC 6.2.1.3
   ATP + CoA + fa3 -> PPi + AMP + Iso-C15:0 CoA  (cytosol)

72. fatty-acid--CoA ligase (Iso-C16:0), EC 6.2.1.3
   ATP + CoA + fa6 -> PPi + AMP + Iso-C16:0 CoA  (cytosol)

73. fatty-acid--CoA ligase (Iso-C17:0), EC 6.2.1.3
   ATP + CoA + fa11 -> PPi + AMP + Iso-C17:0 CoA  (cytosol)

74. acyl coa transferase (c18:1(c9)), EC 6.2.1.3
   ATP + CoA + Oleate -> PPi + H+ + AMP + cis-octadec-9-enoyl-coa  (cytosol)
   MetaNetX MNXR122919

75. b-ketoacyl synthetase (Iso-C14:0), EC 2.3.1.179, 2.3.1.41
   12 H+ + 8 NADPH + 4 Malonyl-acyl-carrierprotein- + Iso-C6:0 ACP -> 4 H2O + 4 CO2 + 8 NADP + 4 ACP + Iso-C14:0 ACP  (cytosol)
   Genes: NC_019748_1_1023802_1025031

76. b-ketoacyl synthetase (Iso-C15:0), EC 2.3.1.179, 2.3.1.41
   12 H+ + 8 NADPH + 4 Malonyl-acyl-carrierprotein- + Iso-C7:0 ACP -> 4 H2O + 4 CO2 + 8 NADP + 4 ACP + iso-C15:0 ACP  (cytosol)
   Genes: NC_019748_1_1023802_1025031

77. b-ketoacyl synthetase (C15:0), EC 2.3.1.179, 2.3.1.41
   15 H+ + 10 NADPH + 5 Malonyl-acyl-carrierprotein- + Fatty Acid (n-C5:0 ACP) -> 5 H2O + 5 CO2 + 10 NADP + 5 ACP + pentadecanoyl-ACP (n-C15:0ACP)  (cytosol)
   Genes: NC_019748_1_1023802_1025031

78. b-ketoacyl synthetase (Iso-C16:0), EC 2.3.1.179, 2.3.1.41
   15 H+ + 10 NADPH + 5 Malonyl-acyl-carrierprotein- + Iso-C6:0 ACP -> 5 H2O + 5 CO2 + 10 NADP + 5 ACP + Iso-C16:0 ACP  (cytosol)
   Genes: NC_019748_1_1023802_1025031

79. b-ketoacyl synthetase (C17:0), EC 2.3.1.179, 2.3.1.41
   18 H+ + 12 NADPH + 6 Malonyl-acyl-carrierprotein- + Fatty Acid (n-C5:0 ACP) -> 6 H2O + 6 CO2 + 12 NADP + 6 ACP + heptadecanoyl-ACP (n-C17:0ACP)  (cytosol)
   Genes: NC_019748_1_1023802_1025031

80. MALONYL-ACPDECARBOX-RXN, EC 2.3.1.179, 2.3.1.41
   H+ + Malonyl-acyl-carrierprotein- -> CO2 + Acetyl-ACP  (cytosol)
   Genes: NC_019748_1_1023802_1025031

81. Acyl-[acyl-carrier-protein]:malonyl-[acyl-carrier-protein] C-acyltransferase (decarboxylating), EC 2.3.1.179, 2.3.1.41
   H+ + Malonyl-acyl-carrierprotein- + Acetyl-ACP -> CO2 + Acetoacetyl-ACP + ACP  (cytosol)
   Genes: NC_019748_1_1023802_1025031 or NC_019748_1_1466437_1467402 or NC_019748_1_245773_247245
   KEGG R04355; MetaNetX MNXR100912

82. RXN-9548, EC 3.1.2.14
   H2O + Stearoyl-[acyl-carrier protein] -> H+ + ACP + ocdca  (cytosol)

Genes: NC_019748_1_245773_247245, NC_019748_1_2458423_2459154, NC_019748_1_1023802_1025031, NC_019748_1_1466437_1467402, NC_019748_1_3321211_3323508, NC_019748_1_4736581_4734368, NC_019765_1_283490_285493, NC_019765_1_302594_305059